A KEGG organism pathway
Organism: Picosynechococcus sp. PCC 73109 (Prokaryotes > Bacteria > Cyanobacteriota > Picosynechococcus)
Genes are placed on KEGG's reference pathway by orthology. The organism may not use every step.
Only part of this genome's gene assignments is listed here.

[Reactions]
Phenylacetonitrile => Phenylacetic acid. Phenylacetonitrile + 2 H2O <=> Phenylacetic acid + Ammonia (R07855, EC 3.5.5.1). Catalysed by nitrilase: AWQ23_03470.

Name of this pathway: Styrene degradation - Picosynechococcus sp. PCC 73109
KEGG pathway syv00643
Class: Metabolism > Xenobiotics biodegradation and metabolism
